Cardiolipin Biosynthesis CL(22:6(4Z,7Z,10Z,13Z,16Z,19Z)/14:0/22:6(4Z,7Z,10Z,13Z,16Z,19Z)/18:1(9Z)) (SMP0230123)

Organism: Homo sapiens
Category: Metabolite Pathway / Metabolic

Summary
Cardiolipin (CL) is an important component of the inner mitochondrial membrane where it constitutes about 20% of the total lipid composition. It is essential for the optimal function of numerous enzymes that are involved in mitochondrial energy metabolism (Wikipedia). Cardiolipin biosynthesis occurs mainly in the mitochondria, but there also exists an alternative synthesis route for CDP-diacylglycerol that takes place in the endoplasmic reticulum. This second route may supplement this pathway. All membrane-localized enzymes are coloured dark green in the image. First, dihydroxyacetone phosphate (or glycerone phosphate) from glycolysis is used by the cytosolic enzyme glycerol-3-phosphate dehydrogenase [NAD(+)] to synthesize sn-glycerol 3-phosphate. Second, the mitochondrial outer membrane enzyme glycerol-3-phosphate acyltransferase esterifies an acyl-group to the sn-1 position of sn-glycerol 3-phosphate to form 1-acyl-sn-glycerol 3-phosphate (lysophosphatidic acid or LPA). Third, the enzyme 1-acyl-sn-glycerol-3-phosphate acyltransferase converts LPA into phosphatidic acid (PA or 1,2-diacyl-sn-glycerol 3-phosphate) by esterifying an acyl-group to the sn-2 position of the glycerol backbone. PA is then transferred to the inner mitochondrial membrane to continue cardiolipin synthesis. Fourth, magnesium-dependent phosphatidate cytidylyltransferase catalyzes the conversion of PA into CDP-diacylglycerol. Fifth, CDP-diacylglycerol--glycerol-3-phosphate 3-phosphatidyltransferase synthesizes phosphatidylglycerophosphate (PGP). Sixth, phosphatidylglycerophosphatase and protein-tyrosine phosphatase dephosphorylates PGP to form phosphatidylglycerol (PG). Last, cardiolipin synthase catalyzes the synthesis of cardiolipin by transferring a phosphatidyl group from a second CDP-diacylglycerol to PG. It requires a divalent metal cation cofactor.

Proteins
Glycerol-3-phosphate dehydrogenase [NAD(+)], cytoplasmic (GPD1, P21695); 1-Acyl-sn-glycerol-3-phosphate acyltransferase epsilon (AGPAT5, Q9NUQ2); Phosphatidate cytidylyltransferase 2 (CDS2, O95674); CDP-diacylglycerol--glycerol-3-phosphate 3-phosphatidyltransferase, mitochondrial (PGS1, Q32NB8); Phosphatidylglycerophosphatase and protein-tyrosine phosphatase 1 (PTPMT1, Q8WUK0); Cardiolipin synthase (CRLS1, Q9UJA2); Glycerol-3-phosphate acyltransferase

Genes in the diagram
GPAM

Metabolites
CDP-DG(22:6(4Z,7Z,10Z,13Z,16Z,19Z)/18:1(9Z)); Coenzyme A; Cytidine monophosphate; Cytidine triphosphate; Dihydroxyacetone phosphate; Docosahexaenoyl-CoA; Glycerol 3-phosphate; Hydrogen Ion; LysoPA(22:6(4Z,7Z,10Z,13Z,16Z,19Z)/0:0); NAD; NADH; PA(22:6(4Z,7Z,10Z,13Z,16Z,19Z)/14:0); PG(16:0/16:0); Phosphate; Pyrophosphate; Tetradecanoyl-CoA ; Water

Reactions among these elements
1. Dihydroxyacetone phosphate + NADH => Glycerol 3-phosphate + NAD; enzyme: Glycerol-3-phosphate dehydrogenase [NAD(+)], cytoplasmic (GPD1)
2. Docosahexaenoyl-CoA + Glycerol 3-phosphate => Coenzyme A + LysoPA(22:6(4Z,7Z,10Z,13Z,16Z,19Z)/0:0); enzyme: Glycerol-3-phosphate acyltransferase (GPAM)

References
PMID 16678169, PMID 21173190, PMID 22409430, PMID 16460752, PMID 24549054, PMID 7772607, PMID 14702039, PMID 17974005